One carbon pool by folate - Gordonia sp. PS3
KEGG pathway gop00670
Organism: Gordonia sp. PS3 (Prokaryotes > Bacteria > Actinomycetota > Gordonia)
Projected from a reference pathway through KEGG orthologs, so not all of it need apply to this organism.
Only part of this genome's gene assignments is listed here.
Class: Metabolism > Metabolism of cofactors and vitamins

Methionine degradation (module M00035, partly present)
1) L-Methionine => S-Adenosyl-L-methionine. Orthophosphate + Diphosphate + S-Adenosyl-L-methionine <=> ATP + L-Methionine + H2O (R00177, EC 2.5.1.6). Catalysed by S-adenosylmethionine synthetase: metK (ACE11G_09280).
2) S-Adenosyl-L-methionine => S-Adenosyl-L-homocysteine. Reaction R04858.
3) S-Adenosyl-L-homocysteine => L-Homocysteine. S-Adenosyl-L-homocysteine + H2O <=> Adenosine + L-Homocysteine (R00192, EC 3.13.2.1). Catalysed by adenosylhomocysteinase: ahcY (ACE11G_04110).
4) L-Serine + L-Homocysteine => L-Cystathionine. L-Serine + L-Homocysteine <=> L-Cystathionine + H2O (R01290, EC 4.2.1.22). Catalysed by cystathionine beta-synthase: ACE11G_12955.

C1-unit interconversion, prokaryotes (module M00140, partly present)
1) Tetrahydrofolate <=> 5,10-Methylenetetrahydrofolate. 5,10-Methylenetetrahydrofolate + Glycine + H2O <=> Tetrahydrofolate + L-Serine (R00945, EC 2.1.2.1). Catalysed by glycine hydroxymethyltransferase: glyA (ACE11G_11685), glyA (ACE11G_12855).
2) 5,10-Methylenetetrahydrofolate <=> 5,10-Methenyltetrahydrofolate. 5,10-Methylenetetrahydrofolate + NADP+ <=> 5,10-Methenyltetrahydrofolate + NADPH (R01220, EC 1.5.1.5). Catalysed by methylenetetrahydrofolate dehydrogenase (NADP+) / methenyltetrahydrofolate cyclohydrolase: ACE11G_12480.
3) 5,10-Methenyltetrahydrofolate <=> 10-Formyltetrahydrofolate. 5,10-Methenyltetrahydrofolate + H2O <=> 10-Formyltetrahydrofolate + H+ (R01655, EC 3.5.4.9). Catalysed by methylenetetrahydrofolate dehydrogenase (NADP+) / methenyltetrahydrofolate cyclohydrolase: ACE11G_12480.
4) 10-Formyltetrahydrofolate <=> Tetrahydrofolate. Reaction R00943.

Further reactions
  5-Methyltetrahydrofolate <=> Tetrahydrofolate. 5-Methyltetrahydrofolate + L-Homocysteine <=> Tetrahydrofolate + L-Methionine (R00946, EC 2.1.1.13). Catalysed by 5-methyltetrahydrofolate--homocysteine methyltransferase: metH (ACE11G_08820).
  Tetrahydrofolate <=> 5,10-Methylenetetrahydrofolate. [Protein]-S8-aminomethyldihydrolipoyllysine + Tetrahydrofolate <=> Dihydrolipoylprotein + 5,10-Methylenetetrahydrofolate + Ammonia (R04125, EC 2.1.2.10). Catalysed by glycine cleavage system T protein (aminomethyltransferase): gcvT (ACE11G_06770).
  5,10-Methylenetetrahydrofolate <=> Dihydrofolate. dUMP + 5,10-Methylenetetrahydrofolate <=> Dihydrofolate + dTMP (R02101, EC 2.1.1.45). Catalysed by thymidylate synthase: ACE11G_10260.
  Dihydrofolate <=> Tetrahydrofolate. Tetrahydrofolate + NAD+ <=> Dihydrofolate + NADH + H+ (R00936, EC 1.5.1.3). Catalysed by dihydrofolate reductase: ACE11G_10255.
  Dihydrofolate <=> Tetrahydrofolate. Tetrahydrofolate + NADP+ <=> Dihydrofolate + NADPH + H+ (R00939, EC 1.5.1.3). Catalysed by dihydrofolate reductase: ACE11G_10255.
  5,10-Methylenetetrahydrofolate <=> Tetrahydrofolate. 5,10-Methylenetetrahydrofolate + dUMP + NADPH + H+ <=> Tetrahydrofolate + dTMP + NADP+ (R06613, EC 2.1.1.148). Catalysed by thymidylate synthase (FAD): thyX (ACE11G_10205).
  5,10-Methylenetetrahydrofolate => 5-Methyltetrahydrofolate. 5-Methyltetrahydrofolate + NAD+ <=> 5,10-Methylenetetrahydrofolate + NADH + H+ (R07168, EC 1.5.1.54). Catalysed by methylenetetrahydrofolate reductase (NADH): ACE11G_06980.
  5,10-Methenyltetrahydrofolate => Folinic acid. Folinic acid <=> 5,10-Methenyltetrahydrofolate + H2O (R02300, EC 2.1.2.10). Catalysed by glycine cleavage system T protein (aminomethyltransferase): gcvT.
  Folinic acid => 5,10-Methenyltetrahydrofolate. ATP + Folinic acid + H+ <=> ADP + Orthophosphate + 5,10-Methenyltetrahydrofolate (R02301, EC 6.3.3.2). Catalysed by 5-formyltetrahydrofolate cyclo-ligase: ACE11G_13810.
  5,10-Methenyltetrahydrofolate => Tetrahydrofolate. 5'-Phosphoribosylglycinamide + 5,10-Methenyltetrahydrofolate + H2O <=> 5'-Phosphoribosyl-N-formylglycinamide + Tetrahydrofolate (R04326, EC 2.1.2.2). Catalysed by phosphoribosylglycinamide formyltransferase 1: purN (ACE11G_13965).
  10-Formyltetrahydrofolate => Tetrahydrofolate. 10-Formyltetrahydrofolate + H2O <=> Formate + Tetrahydrofolate (R00944, EC 3.5.1.10). Catalysed by formyltetrahydrofolate deformylase: purU (ACE11G_02770).
  10-Formyltetrahydrofolate <=> Tetrahydrofolate. 10-Formyltetrahydrofolate + 5'-Phosphoribosylglycinamide <=> Tetrahydrofolate + 5'-Phosphoribosyl-N-formylglycinamide (R04325, EC 2.1.2.2). Catalysed by phosphoribosylglycinamide formyltransferase 1: purN.
  10-Formyltetrahydrofolate <=> Tetrahydrofolate. 10-Formyltetrahydrofolate + 1-(5'-Phosphoribosyl)-5-amino-4-imidazolecarboxamide <=> Tetrahydrofolate + 1-(5'-Phosphoribosyl)-5-formamido-4-imidazolecarboxamide (R04560, EC 2.1.2.3). Catalysed by phosphoribosylaminoimidazolecarboxamide formyltransferase / IMP cyclohydrolase: purH (ACE11G_13960).
  Folate => Tetrahydrofolate. Tetrahydrofolate + 2 NAD+ <=> Folate + 2 NADH + 2 H+ (R00937, EC 1.5.1.3). Catalysed by dihydrofolate reductase: ACE11G_10255.
  Folate => Tetrahydrofolate. Tetrahydrofolate + 2 NADP+ <=> Folate + 2 NADPH + 2 H+ (R00940, EC 1.5.1.3). Catalysed by dihydrofolate reductase: ACE11G_10255.
  Folate <=> Dihydrofolate. Dihydrofolate + NAD+ <=> Folate + NADH + H+ (R02235, EC 1.5.1.3). Catalysed by dihydrofolate reductase: ACE11G_10255.
  Folate <=> Dihydrofolate. Dihydrofolate + NADP+ <=> Folate + NADPH + H+ (R02236, EC 1.5.1.3). Catalysed by dihydrofolate reductase: ACE11G_10255.

Other genes on the map
  gcvP (ACE11G_08080): (GenBank) aminomethyl-transferring glycine dehydrogenase [K00281; EC 1.4.4.2]
  lpdA (ACE11G_15745): (GenBank) dihydrolipoyl dehydrogenase [K00382; EC 1.8.1.4]
  gcvH (ACE11G_08055): glycine cleavage system H protein [K02437]

Modules complete in this genome
  Tetrahydrofolate biosynthesis, GTP => THF (M00126)
  Glycine cleavage system (M00621)
